Cell wall biosynthesis in Carnobacterium maltaromaticum
Subsystem of Carnobacterium_maltaromaticum_S44_bc39_testmultiplegenomes (TheMEMOLab/SalmonMicrobialGenomeAtlas_SMGA), a genome-scale metabolic model of Carnobacterium maltaromaticum. It holds 65 reactions and 63 genes.

1. N-Acetyl-D-glucosamine(anhydrous)N-Acetylmuramyl-tripeptide amidase (AGM3PA)
   N-Acetyl-D-glucosamine(anhydrous)N-Acetylmuramyl-tripeptide + H2O → L-alanine-D-glutamate-meso-2,6-diaminoheptanedioate + N-Acetyl-D-glucosamine(anhydrous)N-Acetylmuramic acid  (cytosol)
   Genes: Carnobacterium_maltaromaticum_S44_bc39__testmultiplegenomes.RAST.CDS.3708 or Carnobacterium_maltaromaticum_S44_bc39__testmultiplegenomes.RAST.CDS.2105 or Carnobacterium_maltaromaticum_S44_bc39__testmultiplegenomes.RAST.CDS.1023 or Carnobacterium_maltaromaticum_S44_bc39__testmultiplegenomes.RAST.CDS.809 or Carnobacterium_maltaromaticum_S44_bc39__testmultiplegenomes.RAST.CDS.3149

2. anhydrous-N-Acetylmuramyl-tripeptide amidase (AM3PA)
   1,6-anhydrous-N-Acetylmuramyl-tripeptide + H2O → L-alanine-D-glutamate-meso-2,6-diaminoheptanedioate + 1,6-anhydrous-N-Acetylmuramate  (cytosol)
   Genes: Carnobacterium_maltaromaticum_S44_bc39__testmultiplegenomes.RAST.CDS.3149 or Carnobacterium_maltaromaticum_S44_bc39__testmultiplegenomes.RAST.CDS.809 or Carnobacterium_maltaromaticum_S44_bc39__testmultiplegenomes.RAST.CDS.2105 or Carnobacterium_maltaromaticum_S44_bc39__testmultiplegenomes.RAST.CDS.1023 or Carnobacterium_maltaromaticum_S44_bc39__testmultiplegenomes.RAST.CDS.3708

3. 1,6-anhydrous-N-Acetylmuramate kinase (ANHMK)
   1,6-anhydrous-N-Acetylmuramate + ATP + H2O → N-acetylmuramate 6-phosphate + ADP + H+  (cytosol)
   Genes: Carnobacterium_maltaromaticum_S44_bc39__testmultiplegenomes.RAST.CDS.797

4. N-acetylmuramate 6-phosphate hydrolase (ACM6PH), EC 4.2.1.126
   N-acetylmuramate 6-phosphate + H2O → N-acetyl-D-glucosamine 6-phosphate(2-) + D-lactate  (cytosol)
   Genes: Carnobacterium_maltaromaticum_S44_bc39__testmultiplegenomes.RAST.CDS.789 or Carnobacterium_maltaromaticum_S44_bc39__testmultiplegenomes.RAST.CDS.851 or Carnobacterium_maltaromaticum_S44_bc39__testmultiplegenomes.RAST.CDS.850 or Carnobacterium_maltaromaticum_S44_bc39__testmultiplegenomes.RAST.CDS.790

5. anhydrous-N-Acetylmuramyl-tetrapeptide amidase (AM4PA)
   1,6-anhydrous-N-Acetylmuramyl-tetrapeptide + H2O → L-alanine-D-glutamate-meso-2,6-diaminoheptanedioate-D-alanine + 1,6-anhydrous-N-Acetylmuramate  (cytosol)
   Genes: Carnobacterium_maltaromaticum_S44_bc39__testmultiplegenomes.RAST.CDS.1023 or Carnobacterium_maltaromaticum_S44_bc39__testmultiplegenomes.RAST.CDS.2105 or Carnobacterium_maltaromaticum_S44_bc39__testmultiplegenomes.RAST.CDS.3708 or Carnobacterium_maltaromaticum_S44_bc39__testmultiplegenomes.RAST.CDS.3149 or Carnobacterium_maltaromaticum_S44_bc39__testmultiplegenomes.RAST.CDS.809

6. CDP-glycerol polyglycerophosphate glycerophosphotransferase (CDPGLYCGPT)
   N-Acetyl-beta-D-mannosaminyl-1,4-N-acetyl-D- glucosaminyldiphosphoundecaprenol + 45 CDPglycerol ⇌ 45 CMP + 45 H+ + Prenol-45n teichoic acid  (cytosol)
   Genes: Carnobacterium_maltaromaticum_S44_bc39__testmultiplegenomes.RAST.CDS.930

7. D-alanine-polyphosphoribitol ligase (ALAPGPL)
   45 D-alanine + 45 ATP + Prenol-45n teichoic acid → 45 AMP + 45 H2O + 45 Diphosphate + Prenol-45n teichoic acid-alanine substituted  (cytosol)
   Genes: Carnobacterium_maltaromaticum_S44_bc39__testmultiplegenomes.RAST.CDS.2571 and (Carnobacterium_maltaromaticum_S44_bc39__testmultiplegenomes.RAST.CDS.2569 or Carnobacterium_maltaromaticum_S44_bc39__testmultiplegenomes.RAST.CDS.2568) and Carnobacterium_maltaromaticum_S44_bc39__testmultiplegenomes.RAST.CDS.2572

8. Polyglycerol-phosphate alpha-glucosyltransferase (PGPGT)
   Prenol-45n teichoic acid + 45 UDPglucose ⇌ 45 H+ + Prenol-45n teichoic acid-glucose substituted + 45 UDP  (cytosol)
   Genes: Carnobacterium_maltaromaticum_S44_bc39__testmultiplegenomes.RAST.CDS.21 or Carnobacterium_maltaromaticum_S44_bc39__testmultiplegenomes.RAST.CDS.19 or Carnobacterium_maltaromaticum_S44_bc39__testmultiplegenomes.RAST.CDS.20

9. Ethanolamine ammonia-lyase (ETHAAL), EC 4.3.1.7
   Ethanolamine → Acetaldehyde + Ammonium  (cytosol)
   Genes: Carnobacterium_maltaromaticum_S44_bc39__testmultiplegenomes.RAST.CDS.548 or (Carnobacterium_maltaromaticum_S44_bc39__testmultiplegenomes.RAST.CDS.547 or Carnobacterium_maltaromaticum_S44_bc39__testmultiplegenomes.RAST.CDS.546) or (Carnobacterium_maltaromaticum_S44_bc39__testmultiplegenomes.RAST.CDS.544 or Carnobacterium_maltaromaticum_S44_bc39__testmultiplegenomes.RAST.CDS.545)

10. glucosamine-1-phosphate N-acetyltransferase (G1PACT), EC 2.3.1.157, 2.3.1.4
   Acetyl-CoA + D-Glucosamine 1-phosphate → N-Acetyl-D-glucosamine 1-phosphate + CoA + H+  (cytosol)
   Genes: (Carnobacterium_maltaromaticum_S44_bc39__testmultiplegenomes.RAST.CDS.567 or Carnobacterium_maltaromaticum_S44_bc39__testmultiplegenomes.RAST.CDS.568) and (Carnobacterium_maltaromaticum_S44_bc39__testmultiplegenomes.RAST.CDS.567 or Carnobacterium_maltaromaticum_S44_bc39__testmultiplegenomes.RAST.CDS.568)

11. glutamine synthetase (uaaAgld) (GLNSP1), EC 6.3.1.2
   ATP + Ammonium + Undecaprenyl-diphospho-N-acetylmuramoyl-(N-acetylglucosamine)-L-alanyl-D-glutamyl-L-lysyl-D-alanyl-D-alanine → ADP + H+ + phosphate + Undecaprenyl-diphospho-N-acetylmuramoyl-(N-acetylglucosamine)-L-alanyl-D-glutaminyl-L-lysyl-D-alanyl-D-alanine  (cytosol)
   Genes: Carnobacterium_maltaromaticum_S44_bc39__testmultiplegenomes.RAST.CDS.2387 or Carnobacterium_maltaromaticum_S44_bc39__testmultiplegenomes.RAST.CDS.2388

12. murein D,D-carboxypeptidase (murein5px4p) (periplasm) (MDDCP1)
   H2O + two disacharide linked murein units, pentapeptide crosslinked tetrapeptide (A2pm->D-ala) (middle of chain) ⇌ D-alanine + two disacharide linked murein units, tetrapeptide corsslinked tetrapeptide (A2pm->D-ala) (middle of chain)  (cytosol)
   Genes: Carnobacterium_maltaromaticum_S44_bc39__testmultiplegenomes.RAST.CDS.1021 or Carnobacterium_maltaromaticum_S44_bc39__testmultiplegenomes.RAST.CDS.948 or Carnobacterium_maltaromaticum_S44_bc39__testmultiplegenomes.RAST.CDS.262 or Carnobacterium_maltaromaticum_S44_bc39__testmultiplegenomes.RAST.CDS.949 or Carnobacterium_maltaromaticum_S44_bc39__testmultiplegenomes.RAST.CDS.29

13. murein D,D-carboxypeptidase (murein5p4p) (periplasm) (MDDCP4)
   H2O + two linked disacharide pentapeptide and tetrapeptide murein units (uncrosslinked, middle of chain) ⇌ D-alanine + two linked disacharide tetrapeptide murein units (uncrosslinked, middle of chain)  (cytosol)
   Genes: Carnobacterium_maltaromaticum_S44_bc39__testmultiplegenomes.RAST.CDS.1021 or Carnobacterium_maltaromaticum_S44_bc39__testmultiplegenomes.RAST.CDS.29 or Carnobacterium_maltaromaticum_S44_bc39__testmultiplegenomes.RAST.CDS.262 or Carnobacterium_maltaromaticum_S44_bc39__testmultiplegenomes.RAST.CDS.949 or Carnobacterium_maltaromaticum_S44_bc39__testmultiplegenomes.RAST.CDS.948

14. Myristoyl-lipoteichoic acid synthesis n=24 unlinked D-alanine substituted (TECA3S140)
   24 D-alanine + 24 ATP + Myristoyllipoteichoic acid (n=24), linked, unsubstituted → 24 AMP + 24 H2O + Myristoyllipoteichoic acid (n=24), linked, D-alanine substituted + 24 Diphosphate  (cytosol)
   Genes: Carnobacterium_maltaromaticum_S44_bc39__testmultiplegenomes.RAST.CDS.2569 or Carnobacterium_maltaromaticum_S44_bc39__testmultiplegenomes.RAST.CDS.2568

15. Palmitoyl-lipoteichoic acid synthesis n=24 unlinked D-alanine substituted (TECA3S160)
   24 D-alanine + 24 ATP + Palmitoyllipoteichoic acid (n=24), linked, unsubstituted → 24 AMP + 24 H2O + Palmitoyllipoteichoic acid (n=24), linked, D-alanine substituted + 24 Diphosphate  (cytosol)
   Genes: Carnobacterium_maltaromaticum_S44_bc39__testmultiplegenomes.RAST.CDS.2568 or Carnobacterium_maltaromaticum_S44_bc39__testmultiplegenomes.RAST.CDS.2569

16. Stearoyl-lipoteichoic acid synthesis n=24 unlinked D-alanine substituted (TECA3S180)
   24 D-alanine + 24 ATP + Stearoyllipoteichoic acid (n=24), linked, unsubstituted → 24 AMP + 24 H2O + 24 Diphosphate + Stearoyllipoteichoic acid (n=24), linked, D-alanine substituted  (cytosol)
   Genes: Carnobacterium_maltaromaticum_S44_bc39__testmultiplegenomes.RAST.CDS.2569 or Carnobacterium_maltaromaticum_S44_bc39__testmultiplegenomes.RAST.CDS.2568

17. Anteisopentadecanoyl-lipoteichoic acid synthesis n=24 unlinked D-alanine substituted (TECA3SAI15)
   Anteisopentadecanoyllipoteichoic acid (n=24), linked, unsubstituted + 24 D-alanine + 24 ATP → Anteisopentadecanoyllipoteichoic acid (n=24), linked, D-alanine substituted + 24 AMP + 24 H2O + 24 Diphosphate  (cytosol)
   Genes: Carnobacterium_maltaromaticum_S44_bc39__testmultiplegenomes.RAST.CDS.2569 or Carnobacterium_maltaromaticum_S44_bc39__testmultiplegenomes.RAST.CDS.2568

18. Anteisoheptadecanoyl-lipoteichoic acid synthesis n=24 unlinked D-alanine substituted (TECA3SAI17)
   Anteisoheptadecanoyllipoteichoic acid (n=24), linked, unsubstituted + 24 D-alanine + 24 ATP → Anteisoheptadecanoyllipoteichoic acid (n=24), linked, D-alanine substituted + 24 AMP + 24 H2O + 24 Diphosphate  (cytosol)
   Genes: Carnobacterium_maltaromaticum_S44_bc39__testmultiplegenomes.RAST.CDS.2568 or Carnobacterium_maltaromaticum_S44_bc39__testmultiplegenomes.RAST.CDS.2569

19. Isotetradecanoyl-lipoteichoic acid synthesis n=24 unlinked D-alanine substituted (TECA3SI14)
   24 D-alanine + 24 ATP + Isotetradecanoyllipoteichoic acid (n=24), linked, unsubstituted → 24 AMP + 24 H2O + Isotetradecanoyllipoteichoic acid (n=24), linked, D-alanine substituted + 24 Diphosphate  (cytosol)
   Genes: Carnobacterium_maltaromaticum_S44_bc39__testmultiplegenomes.RAST.CDS.2568 or Carnobacterium_maltaromaticum_S44_bc39__testmultiplegenomes.RAST.CDS.2569

20. Isopentadecanoyl-lipoteichoic acid synthesis n=24 unlinked D-alanine substituted (TECA3SI15)
   24 D-alanine + 24 ATP + Isopentadecanoyllipoteichoic acid (n=24), linked, unsubstituted → 24 AMP + 24 H2O + Isopentadecanoyllipoteichoic acid (n=24), linked, D-alanine substituted + 24 Diphosphate  (cytosol)
   Genes: Carnobacterium_maltaromaticum_S44_bc39__testmultiplegenomes.RAST.CDS.2568 or Carnobacterium_maltaromaticum_S44_bc39__testmultiplegenomes.RAST.CDS.2569

21. Isohexadecanoyl-lipoteichoic acid synthesis n=24 unlinked D-alanine substituted (TECA3SI16)
   24 D-alanine + 24 ATP + Isohexadecanoyllipoteichoic acid (n=24), linked, unsubstituted → 24 AMP + 24 H2O + Isohexadecanoyllipoteichoic acid (n=24), linked, D-alanine substituted + 24 Diphosphate  (cytosol)
   Genes: Carnobacterium_maltaromaticum_S44_bc39__testmultiplegenomes.RAST.CDS.2569 or Carnobacterium_maltaromaticum_S44_bc39__testmultiplegenomes.RAST.CDS.2568

22. Isoheptadecanoyl-lipoteichoic acid synthesis n=24 unlinked D-alanine substituted (TECA3SI17)
   24 D-alanine + 24 ATP + Isoheptadecanoyllipoteichoic acid (n=24), linked, unsubstituted → 24 AMP + 24 H2O + Isoheptadecanoyllipoteichoic acid (n=24), linked, D-alanine substituted + 24 Diphosphate  (cytosol)
   Genes: Carnobacterium_maltaromaticum_S44_bc39__testmultiplegenomes.RAST.CDS.2569 or Carnobacterium_maltaromaticum_S44_bc39__testmultiplegenomes.RAST.CDS.2568

23. murein D,D-endopeptidase (murein4px4px4p) (periplasm) (MDDEP4)
   H2O + three disacharide linked murein units (tetrapeptide crosslinked tetrapeptide (A2pm->D-ala) & tetrapeptide corsslinked tetrapepti... <Preview truncated at 128 characters> ⇌ three disacharide linked murein units (tetrapeptide crosslinked tetrapeptide (A2pm->D-ala), one uncrosslinked tetrapaptide) (mid... <Preview truncated at 128 characters>  (cytosol)
   Genes: Carnobacterium_maltaromaticum_S44_bc39__testmultiplegenomes.RAST.CDS.1021 or Carnobacterium_maltaromaticum_S44_bc39__testmultiplegenomes.RAST.CDS.948 or Carnobacterium_maltaromaticum_S44_bc39__testmultiplegenomes.RAST.CDS.949 or Carnobacterium_maltaromaticum_S44_bc39__testmultiplegenomes.RAST.CDS.262 or Carnobacterium_maltaromaticum_S44_bc39__testmultiplegenomes.RAST.CDS.29

24. phosphoglucosamine mutase (PGAMT), EC 5.4.2.10
   D-Glucosamine 1-phosphate ⇌ D-Glucosamine 6-phosphate  (cytosol)
   Genes: Carnobacterium_maltaromaticum_S44_bc39__testmultiplegenomes.RAST.CDS.764 or Carnobacterium_maltaromaticum_S44_bc39__testmultiplegenomes.RAST.CDS.3062

25. DTDP-4-Dehydrorhamnose 3, 5-Epimerase (TDPDRE), EC 5.1.3.13
   dTDP-4-dehydro-6-deoxy-alpha-D-glucose(2-) → dTDP-4-dehydro-6-deoxy-L-mannose(2-)  (cytosol)
   Genes: Carnobacterium_maltaromaticum_S44_bc39__testmultiplegenomes.RAST.CDS.3136

26. dTDP-6-deoxy-L-mannose:NADP+ 4-oxidoreductase (TDPDRR2)
   GDP-L-rhamnose + NADP+ ⇌ GDP-4-oxo-L-rhamnose + H+ + NADPH  (cytosol)
   Genes: Carnobacterium_maltaromaticum_S44_bc39__testmultiplegenomes.RAST.CDS.3134

27. myristoyl-lipoteichoic acid synthesis (n=24), linked, unsubstituted (TECA1S140)
   24 CDPglycerol + Diglucosyl-1,2 dimyristoylglycerol ⇌ 24 CMP + 24 H+ + Myristoyllipoteichoic acid (n=24), linked, unsubstituted  (cytosol)
   Genes: Carnobacterium_maltaromaticum_S44_bc39__testmultiplegenomes.RAST.CDS.930

28. Myristoyl-lipoteichoic acid synthesis n=24 linked glucose substituted (TECA2S140)
   Myristoyllipoteichoic acid (n=24), linked, unsubstituted + 24 UDPglucose ⇌ 24 H+ + Myristoyllipoteichoic acid (n=24), linked, glucose substituted + 24 UDP  (cytosol)
   Genes: Carnobacterium_maltaromaticum_S44_bc39__testmultiplegenomes.RAST.CDS.19 or Carnobacterium_maltaromaticum_S44_bc39__testmultiplegenomes.RAST.CDS.20 or Carnobacterium_maltaromaticum_S44_bc39__testmultiplegenomes.RAST.CDS.21

29. myristoyl-lipoteichoic acid synthesis (n=24), linked, N-acetylglucosamine substituted (TECA5S140)
   Myristoyllipoteichoic acid (n=24), linked, unsubstituted + 24 UDP-N-acetyl-alpha-D-glucosamine(2-) ⇌ 24 H+ + Myristoyllipoteichoic acid (n=24), linked, N-acetyl-D-glucosamine + 24 UDP  (cytosol)
   Genes: Carnobacterium_maltaromaticum_S44_bc39__testmultiplegenomes.RAST.CDS.3116 or Carnobacterium_maltaromaticum_S44_bc39__testmultiplegenomes.RAST.CDS.3117

30. palmitoyl-lipoteichoic acid synthesis (n=24), linked, unsubstituted (TECA1S160)
   24 CDPglycerol + Diglucosyl-1,2 dipalmitoylglycerol ⇌ 24 CMP + 24 H+ + Palmitoyllipoteichoic acid (n=24), linked, unsubstituted  (cytosol)
   Genes: Carnobacterium_maltaromaticum_S44_bc39__testmultiplegenomes.RAST.CDS.930

31. Palmitoyl-lipoteichoic acid synthesis n=24 linked glucose substituted (TECA2S160)
   Palmitoyllipoteichoic acid (n=24), linked, unsubstituted + 24 UDPglucose ⇌ 24 H+ + Palmitoyllipoteichoic acid (n=24), linked, glucose substituted + 24 UDP  (cytosol)
   Genes: Carnobacterium_maltaromaticum_S44_bc39__testmultiplegenomes.RAST.CDS.21 or Carnobacterium_maltaromaticum_S44_bc39__testmultiplegenomes.RAST.CDS.19 or Carnobacterium_maltaromaticum_S44_bc39__testmultiplegenomes.RAST.CDS.20

32. palmitoyl-lipoteichoic acid synthesis (n=24), linked, N-acetylglucosamine substituted (TECA5S160)
   Palmitoyllipoteichoic acid (n=24), linked, unsubstituted + 24 UDP-N-acetyl-alpha-D-glucosamine(2-) ⇌ 24 H+ + Palmitoyllipoteichoic acid (n=24), linked, N-acetyl-D-glucosamine + 24 UDP  (cytosol)
   Genes: Carnobacterium_maltaromaticum_S44_bc39__testmultiplegenomes.RAST.CDS.3116 or Carnobacterium_maltaromaticum_S44_bc39__testmultiplegenomes.RAST.CDS.3117

33. stearoyl-lipoteichoic acid synthesis (n=24), linked, unsubstituted (TECA1S180)
   24 CDPglycerol + Diglucosyl-1,2 distearoylglycerol ⇌ 24 CMP + 24 H+ + Stearoyllipoteichoic acid (n=24), linked, unsubstituted  (cytosol)
   Genes: Carnobacterium_maltaromaticum_S44_bc39__testmultiplegenomes.RAST.CDS.930

34. Stearoyl-lipoteichoic acsd synthesis n=24 linked glucose substituted (TECA2S180)
   Stearoyllipoteichoic acid (n=24), linked, unsubstituted + 24 UDPglucose ⇌ 24 H+ + Stearoyllipoteichoic acid (n=24), linked, glucose substituted + 24 UDP  (cytosol)
   Genes: Carnobacterium_maltaromaticum_S44_bc39__testmultiplegenomes.RAST.CDS.19 or Carnobacterium_maltaromaticum_S44_bc39__testmultiplegenomes.RAST.CDS.20 or Carnobacterium_maltaromaticum_S44_bc39__testmultiplegenomes.RAST.CDS.21

35. stearoyl-lipoteichoic acid synthesis (n=24), linked, N-acetylglucosamine substituted (TECA5S180)
   Stearoyllipoteichoic acid (n=24), linked, unsubstituted + 24 UDP-N-acetyl-alpha-D-glucosamine(2-) ⇌ 24 H+ + Stearoyllipoteichoic acid (n=24), linked, N-acetyl-D-glucosamine + 24 UDP  (cytosol)
   Genes: Carnobacterium_maltaromaticum_S44_bc39__testmultiplegenomes.RAST.CDS.3116 or Carnobacterium_maltaromaticum_S44_bc39__testmultiplegenomes.RAST.CDS.3117

36. anteisopentadecanoyl-lipoteichoic acid synthesis (n=24), linked, unsubstituted (TECA1SAI15)
   24 CDPglycerol + Diglucosyl-1,2 dianteisopentadecanoylglycerol ⇌ Anteisopentadecanoyllipoteichoic acid (n=24), linked, unsubstituted + 24 CMP + 24 H+  (cytosol)
   Genes: Carnobacterium_maltaromaticum_S44_bc39__testmultiplegenomes.RAST.CDS.930

37. anteisopentadecanoyl-lipoteichoic acid synthesis (n=24), linked, N-acetylglucosamine substituted (TECA5SAI15)
   Anteisopentadecanoyllipoteichoic acid (n=24), linked, unsubstituted + 24 UDP-N-acetyl-alpha-D-glucosamine(2-) ⇌ Anteisopentadecanoyllipoteichoic acid (n=24), linked, N-acetyl-D-glucosamine + 24 H+ + 24 UDP  (cytosol)
   Genes: Carnobacterium_maltaromaticum_S44_bc39__testmultiplegenomes.RAST.CDS.3116 or Carnobacterium_maltaromaticum_S44_bc39__testmultiplegenomes.RAST.CDS.3117

38. anteisoheptadecanoyl-lipoteichoic acid synthesis (n=24), linked, unsubstituted (TECA1SAI17)
   24 CDPglycerol + Diglucosyl-1,2 dianteisoheptadecanoylglycerol ⇌ Anteisoheptadecanoyllipoteichoic acid (n=24), linked, unsubstituted + 24 CMP + 24 H+  (cytosol)
   Genes: Carnobacterium_maltaromaticum_S44_bc39__testmultiplegenomes.RAST.CDS.930

39. isotetradecanoyl-lipoteichoic acid synthesis (n=24), linked, unsubstituted (TECA1SI14)
   24 CDPglycerol + Diglucosyl-1,2 diisotetradecanoylglycerol ⇌ 24 CMP + 24 H+ + Isotetradecanoyllipoteichoic acid (n=24), linked, unsubstituted  (cytosol)
   Genes: Carnobacterium_maltaromaticum_S44_bc39__testmultiplegenomes.RAST.CDS.930

40. Isotetradecanoyl-lipoteichoic acid synthesis n=24 linked glucose substituted (TECA2SI14)
   Isotetradecanoyllipoteichoic acid (n=24), linked, unsubstituted + 24 UDPglucose ⇌ 24 H+ + Isotetradecanoyllipoteichoic acid (n=24), linked, glucose substituted + 24 UDP  (cytosol)
   Genes: Carnobacterium_maltaromaticum_S44_bc39__testmultiplegenomes.RAST.CDS.19 or Carnobacterium_maltaromaticum_S44_bc39__testmultiplegenomes.RAST.CDS.20 or Carnobacterium_maltaromaticum_S44_bc39__testmultiplegenomes.RAST.CDS.21

41. isotetradecanoyl-lipoteichoic acid synthesis (n=24), linked, N-acetylglucosamine substituted (TECA5SI14)
   Isotetradecanoyllipoteichoic acid (n=24), linked, unsubstituted + 24 UDP-N-acetyl-alpha-D-glucosamine(2-) ⇌ 24 H+ + Isotetradecanoyllipoteichoic acid (n=24), linked, N-acetyl-D-glucosamine + 24 UDP  (cytosol)
   Genes: Carnobacterium_maltaromaticum_S44_bc39__testmultiplegenomes.RAST.CDS.3117 or Carnobacterium_maltaromaticum_S44_bc39__testmultiplegenomes.RAST.CDS.3116

42. isopentadecanoyl-lipoteichoic acid synthesis (n=24), linked, unsubstituted (TECA1SI15)
   24 CDPglycerol + Diglucosyl-1,2 diisopentadecanoylglycerol ⇌ 24 CMP + 24 H+ + Isopentadecanoyllipoteichoic acid (n=24), linked, unsubstituted  (cytosol)
   Genes: Carnobacterium_maltaromaticum_S44_bc39__testmultiplegenomes.RAST.CDS.930

43. isopentadecanoyl-lipoteichoic acid synthesis (n=24), linked, N-acetylglucosamine substituted (TECA5SI15)
   Isopentadecanoyllipoteichoic acid (n=24), linked, unsubstituted + 24 UDP-N-acetyl-alpha-D-glucosamine(2-) ⇌ 24 H+ + Isopentadecanoyllipoteichoic acid (n=24), linked, N-acetyl-D-glucosamine + 24 UDP  (cytosol)
   Genes: Carnobacterium_maltaromaticum_S44_bc39__testmultiplegenomes.RAST.CDS.3116 or Carnobacterium_maltaromaticum_S44_bc39__testmultiplegenomes.RAST.CDS.3117

44. isohexadecanoyl-lipoteichoic acid synthesis (n=24), linked, unsubstituted (TECA1SI16)
   24 CDPglycerol + Diglucosyl-1,2 diisohexadecanoylglycerol ⇌ 24 CMP + 24 H+ + Isohexadecanoyllipoteichoic acid (n=24), linked, unsubstituted  (cytosol)
   Genes: Carnobacterium_maltaromaticum_S44_bc39__testmultiplegenomes.RAST.CDS.930

45. Isohexadecanoyl-lipoteichoic acid synthesis n=24 linked glucose substituted (TECA2SI16)
   Isohexadecanoyllipoteichoic acid (n=24), linked, unsubstituted + 24 UDPglucose ⇌ 24 H+ + Isohexadecanoyllipoteichoic acid (n=24), linked, glucose substituted + 24 UDP  (cytosol)
   Genes: Carnobacterium_maltaromaticum_S44_bc39__testmultiplegenomes.RAST.CDS.19 or Carnobacterium_maltaromaticum_S44_bc39__testmultiplegenomes.RAST.CDS.20 or Carnobacterium_maltaromaticum_S44_bc39__testmultiplegenomes.RAST.CDS.21

46. isohexadecanoyl-lipoteichoic acid synthesis (n=24), linked, N-acetylglucosamine substituted (TECA5SI16)
   Isohexadecanoyllipoteichoic acid (n=24), linked, unsubstituted + 24 UDP-N-acetyl-alpha-D-glucosamine(2-) ⇌ 24 H+ + Isohexadecanoyllipoteichoic acid (n=24), linked, N-acetyl-D-glucosamine + 24 UDP  (cytosol)
   Genes: Carnobacterium_maltaromaticum_S44_bc39__testmultiplegenomes.RAST.CDS.3117 or Carnobacterium_maltaromaticum_S44_bc39__testmultiplegenomes.RAST.CDS.3116

47. isoheptadecanoyl-lipoteichoic acid synthesis (n=24), linked, unsubstituted (TECA1SI17)
   24 CDPglycerol + Diglucosyl-1,2 diisoheptadecanoylglycerol ⇌ 24 CMP + 24 H+ + Isoheptadecanoyllipoteichoic acid (n=24), linked, unsubstituted  (cytosol)
   Genes: Carnobacterium_maltaromaticum_S44_bc39__testmultiplegenomes.RAST.CDS.930

48. teichuronic acid n=45 unlinked GalNAc-GlcA repeated (TEICH45)
   45 UDP-N-acetyl-D-galactosamine(2-) + 45 UDP-D-glucuronate ⇌ 45 H+ + teichuronic acid (GlcA + GalNac, 45 repeating unit) + 45 UDP + 45 UMP  (cytosol)
   Genes: Carnobacterium_maltaromaticum_S44_bc39__testmultiplegenomes.RAST.CDS.3526 and Carnobacterium_maltaromaticum_S44_bc39__testmultiplegenomes.RAST.CDS.3528

49. UDP-N-acetylmuramoyl-L-alanyl-D-glutamyl-L-lysine:alanyl-D-alanine (UAAGLAA)
   D-Alanyl-D-alanine + ATP + UDP-N-acetylmuramoyl-L-alanyl-gamma-D-glutamyl-L-lysine ⇌ ADP + H+ + phosphate + UDP-N-acetylmuramoyl-L-alanyl-gamma-D-glutamyl-L-lysyl-D-alanyl-D-alanine  (cytosol)
   Genes: Carnobacterium_maltaromaticum_S44_bc39__testmultiplegenomes.RAST.CDS.738

50. phospho-N-acetylmuramoyl-pentapeptide-transferase (gamma-glutamate) (PAPPT2), EC 2.7.8.13
   UDP-N-acetylmuramoyl-L-alanyl-gamma-D-glutamyl-L-lysyl-D-alanyl-D-alanine + Undecaprenyl phosphate → Undecaprenyl-diphospho-N-acetylmuramoyl-L-alanyl-gamma-D-glutamyl-L-lysyl-D-alanyl-D-alanine + UMP  (cytosol)
   Genes: Carnobacterium_maltaromaticum_S44_bc39__testmultiplegenomes.RAST.CDS.1411

51. UDP-N-acetylglucosamine-N-acetylmuramyl-(pentapeptide)pyrophosphoryl-undecaprenol N-acetylglucosamine transferase (UAGPT2), EC 2.4.1.227
   Undecaprenyl-diphospho-N-acetylmuramoyl-L-alanyl-gamma-D-glutamyl-L-lysyl-D-alanyl-D-alanine + UDP-N-acetyl-alpha-D-glucosamine(2-) → H+ + Undecaprenyl-diphospho-N-acetylmuramoyl-(N-acetylglucosamine)-L-alanyl-gamma-D-glutamyl-L-lysyl-D-alanyl-D-alanine + UDP  (cytosol)
   Genes: Carnobacterium_maltaromaticum_S44_bc39__testmultiplegenomes.RAST.CDS.1413

52. glutamine synthetase (uaaGgla) (GLNSP2), EC 6.3.1.2, 6.3.5.-
   ATP + Ammonium + Undecaprenyl-diphospho-N-acetylmuramoyl-(N-acetylglucosamine)-L-alanyl-gamma-D-glutamyl-L-lysyl-D-alanyl-D-alanine → ADP + H+ + phosphate + Undecaprenyl-diphospho-N-acetylmuramoyl-(N-acetylglucosamine)-L-alanyl-D-isoglutaminyl-L-lysyl-D-alanyl-D-alanine  (cytosol)
   Genes: Carnobacterium_maltaromaticum_S44_bc39__testmultiplegenomes.RAST.CDS.2388 or Carnobacterium_maltaromaticum_S44_bc39__testmultiplegenomes.RAST.CDS.2387

53. UDP-N-acetylenolpyruvoylglucosamine reductase (UAPGR), EC 1.3.1.98
   H+ + NADPH + UDP-N-acetyl-3-O-(1-carboxyvinyl)-D-glucosamine → NADP+ + UDP-N-acetylmuramate  (cytosol)
   Genes: Carnobacterium_maltaromaticum_S44_bc39__testmultiplegenomes.RAST.CDS.3748

54. UDP-N-acetylmuramoyl-L-alanine synthetase (UAMAS), EC 6.3.2.8
   L-alanine + ATP + UDP-N-acetylmuramate → ADP + H+ + phosphate + UDP-N-acetylmuramoyl-L-alanine  (cytosol)
   Genes: Carnobacterium_maltaromaticum_S44_bc39__testmultiplegenomes.RAST.CDS.1351 or Carnobacterium_maltaromaticum_S44_bc39__testmultiplegenomes.RAST.CDS.1352

55. UDP-N-acetylmuramoyl-L-alanyl-D-glutamate synthetase (UAMAGS), EC 6.3.2.9
   ATP + D-Glutamate + UDP-N-acetylmuramoyl-L-alanine → ADP + H+ + phosphate + UDP-N-acetylmuramoyl-L-alanyl-D-glutamate  (cytosol)
   Genes: Carnobacterium_maltaromaticum_S44_bc39__testmultiplegenomes.RAST.CDS.1412

56. UDP-N-acetylmuramoyl-L-alanyl-D-glutamyl-meso-2,6-diaminopimelate synthetase (UAAGDS), EC 6.3.2.13
   meso-2,6-Diaminoheptanedioate + ATP + UDP-N-acetylmuramoyl-L-alanyl-D-glutamate → ADP + H+ + phosphate + UDP-N-acetylmuramoyl-L-alanyl-D-gamma-glutamyl-meso-2,6-diaminopimelate  (cytosol)
   Genes: Carnobacterium_maltaromaticum_S44_bc39__testmultiplegenomes.RAST.CDS.258 or Carnobacterium_maltaromaticum_S44_bc39__testmultiplegenomes.RAST.CDS.1410

57. UDP-N-acetylmuramoyl-L-alanyl-D-glutamyl-meso-2,6-diaminopimeloyl-D-alanyl-D-alanine synthetase (UGMDDS), EC 6.3.2.10
   D-Alanyl-D-alanine + ATP + UDP-N-acetylmuramoyl-L-alanyl-D-gamma-glutamyl-meso-2,6-diaminopimelate → ADP + H+ + phosphate + UDP-N-acetylmuramoyl-L-alanyl-D-glutamyl-meso-2,6-diaminopimeloyl-D-alanyl-D-alanine  (cytosol)
   Genes: Carnobacterium_maltaromaticum_S44_bc39__testmultiplegenomes.RAST.CDS.738

58. phospho-N-acetylmuramoyl-pentapeptide-transferase (meso-2,6-diaminopimelate) (PAPPT3), EC 2.7.8.13
   Undecaprenyl phosphate + UDP-N-acetylmuramoyl-L-alanyl-D-glutamyl-meso-2,6-diaminopimeloyl-D-alanyl-D-alanine → Undecaprenyl-diphospho-N-acetylmuramoyl-L-alanyl-D-glutamyl-meso-2,6-diaminopimeloyl-D-alanyl-D-alanine + UMP  (cytosol)
   Genes: Carnobacterium_maltaromaticum_S44_bc39__testmultiplegenomes.RAST.CDS.1411

59. UDP-N-acetylglucosamine-N-acetylmuramyl-(pentapeptide)pyrophosphoryl-undecaprenol N-acetylglucosamine transferase (UAGPT3), EC 2.4.1.227
   UDP-N-acetyl-alpha-D-glucosamine(2-) + Undecaprenyl-diphospho-N-acetylmuramoyl-L-alanyl-D-glutamyl-meso-2,6-diaminopimeloyl-D-alanyl-D-alanine → H+ + Undecaprenyl-diphospho-N-acetylmuramoyl-(N-acetylglucosamine)-L-ala-D-glu-meso-2,6-diaminopimeloyl-D-ala-D-ala + UDP  (cytosol)
   Genes: Carnobacterium_maltaromaticum_S44_bc39__testmultiplegenomes.RAST.CDS.1413

60. glutamine synthetase (uaagmda) (GLNSP3), EC 6.3.1.2
   ATP + Ammonium + Undecaprenyl-diphospho-N-acetylmuramoyl-(N-acetylglucosamine)-L-ala-D-glu-meso-2,6-diaminopimeloyl-D-ala-D-ala → ADP + H+ + phosphate + Undecaprenyl-diphospho-N-acetylmuramoyl-(N-acetylglucosamine)-L-alanyl-D-glutaminyl-meso-2,6-diaminopimeloyl-D-alanyl-D-alanine  (cytosol)
   Genes: Carnobacterium_maltaromaticum_S44_bc39__testmultiplegenomes.RAST.CDS.2387 or Carnobacterium_maltaromaticum_S44_bc39__testmultiplegenomes.RAST.CDS.2388

61. Peptidoglycan subunit synthesis (PEPGLY)
   Peptidoglycan polymer (n-1 subunits) + H+ + Undecaprenyl-diphospho-N-acetylmuramoyl-(N-acetylglucosamine)-L-ala-D-glu-meso-2,6-diaminopimeloyl-D-ala-D-ala → Peptidoglycan polymer (n subunits) + CO2 + Undecaprenyl diphosphate  (cytosol)
   Genes: Carnobacterium_maltaromaticum_S44_bc39__testmultiplegenomes.RAST.CDS.1848 or Carnobacterium_maltaromaticum_S44_bc39__testmultiplegenomes.RAST.CDS.2545 or Carnobacterium_maltaromaticum_S44_bc39__testmultiplegenomes.RAST.CDS.1325 or Carnobacterium_maltaromaticum_S44_bc39__testmultiplegenomes.RAST.CDS.1326 or Carnobacterium_maltaromaticum_S44_bc39__testmultiplegenomes.RAST.CDS.1849 or Carnobacterium_maltaromaticum_S44_bc39__testmultiplegenomes.RAST.CDS.1846 or Carnobacterium_maltaromaticum_S44_bc39__testmultiplegenomes.RAST.CDS.2546 or Carnobacterium_maltaromaticum_S44_bc39__testmultiplegenomes.RAST.CDS.1847

62. undecaprenyl-diphosphatase (UDCPDP)
   H2O + Undecaprenyl diphosphate → H+ + phosphate + Undecaprenyl phosphate  (cytosol)
   Genes: Carnobacterium_maltaromaticum_S44_bc39__testmultiplegenomes.RAST.CDS.857

63. UDP-N-acetylglucosamine:undecaprenylphosphate N-acetylglucosamine -1-phosphate transferase (ACGAMT)
   UDP-N-acetyl-alpha-D-glucosamine(2-) + Undecaprenyl phosphate → UMP + Undecaprenyl diphospho N-acetyl-glucosamine  (cytosol)
   Genes: Carnobacterium_maltaromaticum_S44_bc39__testmultiplegenomes.RAST.CDS.3116 or Carnobacterium_maltaromaticum_S44_bc39__testmultiplegenomes.RAST.CDS.3117

64. UDP-N-acetylmuramoyl-L-alanyl-D-gamma-glutamyl-meso-2,6-diaminopimelate-D-alanine L,D-carboxypeptidase (UM4PCP)
   H2O + UDP-N-acetylmuramoyl-L-alanyl-D-gamma-glutamyl-meso-2,6-diaminopimelate-D-alanine → D-alanine + UDP-N-acetylmuramoyl-L-alanyl-D-gamma-glutamyl-meso-2,6-diaminopimelate  (cytosol)
   Genes: Carnobacterium_maltaromaticum_S44_bc39__testmultiplegenomes.RAST.CDS.2128 or Carnobacterium_maltaromaticum_S44_bc39__testmultiplegenomes.RAST.CDS.1944 or Carnobacterium_maltaromaticum_S44_bc39__testmultiplegenomes.RAST.CDS.2127

65. URFGTT, EC 2.1.1.163, 2.1.1.201
   2-Octaprenyl-6-methoxy-1,4-benzoquinone + S-Adenosyl-L-methionine → 2-Octaprenyl-3-methyl-6-methoxy-1,4-benzoquinone + S-Adenosyl-L-homocysteine + H+  (cytosol)
   Genes: Carnobacterium_maltaromaticum_S44_bc39__testmultiplegenomes.RAST.CDS.701 or Carnobacterium_maltaromaticum_S44_bc39__testmultiplegenomes.RAST.CDS.700

Genes: Carnobacterium_maltaromaticum_S44_bc39__testmultiplegenomes.RAST.CDS.3116, Carnobacterium_maltaromaticum_S44_bc39__testmultiplegenomes.RAST.CDS.3117, Carnobacterium_maltaromaticum_S44_bc39__testmultiplegenomes.RAST.CDS.789, Carnobacterium_maltaromaticum_S44_bc39__testmultiplegenomes.RAST.CDS.851, Carnobacterium_maltaromaticum_S44_bc39__testmultiplegenomes.RAST.CDS.850, Carnobacterium_maltaromaticum_S44_bc39__testmultiplegenomes.RAST.CDS.790, Carnobacterium_maltaromaticum_S44_bc39__testmultiplegenomes.RAST.CDS.3708, Carnobacterium_maltaromaticum_S44_bc39__testmultiplegenomes.RAST.CDS.2105, Carnobacterium_maltaromaticum_S44_bc39__testmultiplegenomes.RAST.CDS.1023, Carnobacterium_maltaromaticum_S44_bc39__testmultiplegenomes.RAST.CDS.809, Carnobacterium_maltaromaticum_S44_bc39__testmultiplegenomes.RAST.CDS.3149, Carnobacterium_maltaromaticum_S44_bc39__testmultiplegenomes.RAST.CDS.2571, Carnobacterium_maltaromaticum_S44_bc39__testmultiplegenomes.RAST.CDS.2569, Carnobacterium_maltaromaticum_S44_bc39__testmultiplegenomes.RAST.CDS.2568, Carnobacterium_maltaromaticum_S44_bc39__testmultiplegenomes.RAST.CDS.2572, Carnobacterium_maltaromaticum_S44_bc39__testmultiplegenomes.RAST.CDS.797, Carnobacterium_maltaromaticum_S44_bc39__testmultiplegenomes.RAST.CDS.930, Carnobacterium_maltaromaticum_S44_bc39__testmultiplegenomes.RAST.CDS.548, Carnobacterium_maltaromaticum_S44_bc39__testmultiplegenomes.RAST.CDS.547, Carnobacterium_maltaromaticum_S44_bc39__testmultiplegenomes.RAST.CDS.546, Carnobacterium_maltaromaticum_S44_bc39__testmultiplegenomes.RAST.CDS.544, Carnobacterium_maltaromaticum_S44_bc39__testmultiplegenomes.RAST.CDS.545, Carnobacterium_maltaromaticum_S44_bc39__testmultiplegenomes.RAST.CDS.567, Carnobacterium_maltaromaticum_S44_bc39__testmultiplegenomes.RAST.CDS.568, Carnobacterium_maltaromaticum_S44_bc39__testmultiplegenomes.RAST.CDS.2387, Carnobacterium_maltaromaticum_S44_bc39__testmultiplegenomes.RAST.CDS.2388, Carnobacterium_maltaromaticum_S44_bc39__testmultiplegenomes.RAST.CDS.1021, Carnobacterium_maltaromaticum_S44_bc39__testmultiplegenomes.RAST.CDS.948, Carnobacterium_maltaromaticum_S44_bc39__testmultiplegenomes.RAST.CDS.262, Carnobacterium_maltaromaticum_S44_bc39__testmultiplegenomes.RAST.CDS.949, Carnobacterium_maltaromaticum_S44_bc39__testmultiplegenomes.RAST.CDS.29, Carnobacterium_maltaromaticum_S44_bc39__testmultiplegenomes.RAST.CDS.1411, Carnobacterium_maltaromaticum_S44_bc39__testmultiplegenomes.RAST.CDS.1848, Carnobacterium_maltaromaticum_S44_bc39__testmultiplegenomes.RAST.CDS.2545, Carnobacterium_maltaromaticum_S44_bc39__testmultiplegenomes.RAST.CDS.1325, Carnobacterium_maltaromaticum_S44_bc39__testmultiplegenomes.RAST.CDS.1326, Carnobacterium_maltaromaticum_S44_bc39__testmultiplegenomes.RAST.CDS.1849, Carnobacterium_maltaromaticum_S44_bc39__testmultiplegenomes.RAST.CDS.1846, Carnobacterium_maltaromaticum_S44_bc39__testmultiplegenomes.RAST.CDS.2546, Carnobacterium_maltaromaticum_S44_bc39__testmultiplegenomes.RAST.CDS.1847, Carnobacterium_maltaromaticum_S44_bc39__testmultiplegenomes.RAST.CDS.764, Carnobacterium_maltaromaticum_S44_bc39__testmultiplegenomes.RAST.CDS.3062, Carnobacterium_maltaromaticum_S44_bc39__testmultiplegenomes.RAST.CDS.21, Carnobacterium_maltaromaticum_S44_bc39__testmultiplegenomes.RAST.CDS.19, Carnobacterium_maltaromaticum_S44_bc39__testmultiplegenomes.RAST.CDS.20, Carnobacterium_maltaromaticum_S44_bc39__testmultiplegenomes.RAST.CDS.3136, Carnobacterium_maltaromaticum_S44_bc39__testmultiplegenomes.RAST.CDS.3134, Carnobacterium_maltaromaticum_S44_bc39__testmultiplegenomes.RAST.CDS.3526, Carnobacterium_maltaromaticum_S44_bc39__testmultiplegenomes.RAST.CDS.3528, Carnobacterium_maltaromaticum_S44_bc39__testmultiplegenomes.RAST.CDS.258, Carnobacterium_maltaromaticum_S44_bc39__testmultiplegenomes.RAST.CDS.1410, Carnobacterium_maltaromaticum_S44_bc39__testmultiplegenomes.RAST.CDS.738, Carnobacterium_maltaromaticum_S44_bc39__testmultiplegenomes.RAST.CDS.1413, Carnobacterium_maltaromaticum_S44_bc39__testmultiplegenomes.RAST.CDS.1412, Carnobacterium_maltaromaticum_S44_bc39__testmultiplegenomes.RAST.CDS.1351, Carnobacterium_maltaromaticum_S44_bc39__testmultiplegenomes.RAST.CDS.1352, Carnobacterium_maltaromaticum_S44_bc39__testmultiplegenomes.RAST.CDS.3748, Carnobacterium_maltaromaticum_S44_bc39__testmultiplegenomes.RAST.CDS.857, Carnobacterium_maltaromaticum_S44_bc39__testmultiplegenomes.RAST.CDS.2128, Carnobacterium_maltaromaticum_S44_bc39__testmultiplegenomes.RAST.CDS.1944, Carnobacterium_maltaromaticum_S44_bc39__testmultiplegenomes.RAST.CDS.2127, Carnobacterium_maltaromaticum_S44_bc39__testmultiplegenomes.RAST.CDS.701, Carnobacterium_maltaromaticum_S44_bc39__testmultiplegenomes.RAST.CDS.700